One subsystem of Lreu_ra_ke (Lactobacillus_reuteri_MM41A_GEM), a genome-scale metabolic model of Limosilactobacillus reuteri: 14 reactions and 11 genes.

1. (R)-Mevalonate:NAD+ oxidoreductase (CoA-acetylating)
   2 NAD+ + CoA + (R)-Mevalonate <=> 2 NADH + 2 H+ + (S)-3-Hydroxy-3-methylglutaryl-CoA  (unknownCompartment1)
   Genes: MBLCLPDI_00223
   Note: Included by getKEGGModelFromOrganism (using HMMs)

2. acetyl-CoA:acetoacetyl-CoA C-acetyltransferase (thioester-hydrolysing, carboxymethyl-forming)
   CoA + (S)-3-Hydroxy-3-methylglutaryl-CoA <=> H2O + Acetyl-CoA + Acetoacetyl-CoA  (unknownCompartment1)
   Genes: MBLCLPDI_00761
   Note: Included by getKEGGModelFromOrganism (using HMMs)

3. Acetyl-CoA:acetyl-CoA C-acetyltransferase
   2 Acetyl-CoA <=> CoA + Acetoacetyl-CoA  (unknownCompartment1)
   Genes: MBLCLPDI_00057
   Note: Included by getKEGGModelFromOrganism (using HMMs)

4. ATP:(R)-mevalonate 5-phosphotransferase
   ATP + (R)-Mevalonate <=> ADP + (R)-5-Phosphomevalonate  (unknownCompartment1)
   Genes: MBLCLPDI_01002
   Note: Included by getKEGGModelFromOrganism (using HMMs)

5. ATP:(R)-5-phosphomevalonate phosphotransferase
   ATP + (R)-5-Phosphomevalonate <=> ADP + (R)-5-Diphosphomevalonate  (unknownCompartment1)
   Genes: MBLCLPDI_01000
   Note: Included by getKEGGModelFromOrganism (using HMMs)

6. ATP:(R)-5-diphosphomevalonate carboxy-lyase (adding ATP; isopentenyl-diphosphate-forming);
   ATP + (R)-5-Diphosphomevalonate <=> ADP + Orthophosphate + CO2 + Isopentenyl diphosphate  (unknownCompartment1)
   Genes: MBLCLPDI_01001
   Note: Included by getKEGGModelFromOrganism (using HMMs)

7. Dimethylallyl-diphosphate:isopentenyl-diphosphate dimethylallyltranstransferase
   Isopentenyl diphosphate + Dimethylallyl diphosphate <=> Diphosphate + Geranyl diphosphate  (unknownCompartment1)
   Genes: MBLCLPDI_01313
   Note: Included by getKEGGModelFromOrganism (using HMMs)

8. Geranyl-diphosphate:isopentenyl-diphosphate geranyltrans-transferase
   Isopentenyl diphosphate + Geranyl diphosphate <=> Diphosphate + trans,trans-Farnesyl diphosphate  (unknownCompartment1)
   Genes: MBLCLPDI_01313
   Note: Included by getKEGGModelFromOrganism (using HMMs)

9. trans,trans-Farnesyl-diphosphate:isopentenyl-diphosphate farnesyltranstransferase
   Isopentenyl diphosphate + trans,trans-Farnesyl diphosphate <=> Diphosphate + Geranylgeranyl diphosphate  (unknownCompartment1)
   Genes: MBLCLPDI_01313
   Note: Included by getKEGGModelFromOrganism (using HMMs)

10. (2E,6E)-farnesyl-diphosphate:isopentenyl-diphosphate cistransferase (adding 8 isopentenyl units)
   8 Isopentenyl diphosphate + trans,trans-Farnesyl diphosphate <=> 8 Diphosphate + di-trans,poly-cis-Undecaprenyl diphosphate  (unknownCompartment1)
   Genes: MBLCLPDI_00775
   Note: Included by getKEGGModelFromOrganism (using HMMs)

11. (2E,6E)-farnesyl-diphosphate:isopentenyl-diphosphate farnesyltranstransferase (adding 4 isopentenyl units)
   4 Isopentenyl diphosphate + trans,trans-Farnesyl diphosphate <=> 4 Diphosphate + all-trans-Heptaprenyl diphosphate  (unknownCompartment1)
   Genes: MBLCLPDI_01211
   Note: Included by getKEGGModelFromOrganism (using HMMs)

12. (2E,6E)-farnesyl-diphosphate:isopentenyl-diphosphate farnesyltranstransferase (adding 5 isopentenyl units)
   5 Isopentenyl diphosphate + trans,trans-Farnesyl diphosphate <=> 5 Diphosphate + all-trans-Octaprenyl diphosphate  (unknownCompartment1)
   Genes: MBLCLPDI_01211
   Note: Included by getKEGGModelFromOrganism (using HMMs)

13. ATP:4-(Cytidine 5'-diphospho)-2-C-methyl-D-erythritol 2-phosphotransferase
   ATP + 4-(Cytidine 5'-diphospho)-2-C-methyl-D-erythritol <=> ADP + 2-Phospho-4-(cytidine 5'-diphospho)-2-C-methyl-D-erythritol  (unknownCompartment1)
   Genes: MBLCLPDI_00233
   Note: Included by getKEGGModelFromOrganism (using HMMs)

14. 1-Deoxy-D-xylulose-5-phosphate pyruvate-lyase (carboxylating)
   Pyruvate + D-Glyceraldehyde 3-phosphate <=> CO2 + 1-Deoxy-D-xylulose 5-phosphate  (unknownCompartment1)
   Genes: MBLCLPDI_01045
   Note: Included by getKEGGModelFromOrganism (using HMMs)

Subsystem: Terpenoid backbone biosynthesis